KBase model GCF_001593245.1: Terpenoid backbone biosynthesis
Organism: Aeromonas veronii
12 reactions and 8 genes.
The model file names no subsystems; reactions are grouped by the subsystem or pathway that their identifiers have in BiGG, VMH, KEGG or MetaCyc, so a group may be only a fragment of its pathway.

reaction | equation | compartment | EC | gene rule | PMID
rxn04996_c0: dimethyallyl diphosphate:NADP+ oxidoreductase | NADPH + H+ + 1-Hydroxy-2-methyl-2-butenyl 4-diphosphate → H2O + NADP + DMAPP | cytosol | 1.17.1.2 | AMS64_RS20185 | -
rxn01213_c0: Dimethylallyl-diphosphate:isopentenyl-diphosphate | Isopentenyldiphosphate + DMAPP → PPi + H+ + Geranyldiphosphate | cytosol | 2.5.1.1 | AMS64_RS18865 and AMS64_RS19400 | -
rxn01466_c0: Geranyl-diphosphate:isopentenyl-diphosphate geranyltrans-transferase | Isopentenyldiphosphate + Geranyldiphosphate → PPi + H+ + Farnesyldiphosphate | cytosol | 2.5.1.10 | AMS64_RS18865 and AMS64_RS19400 | -
rxn01486_c0: trans,trans-Farnesyl-diphosphate:isopentenyl-diphosphate farnesyltranstransferase | Isopentenyldiphosphate + Farnesyldiphosphate → PPi + H+ + Geranylgeranyl diphosphate | cytosol | 2.5.1.29 | AMS64_RS19400 | -
rxn09345_c0: Undecaprenyl diphosphate synthase | 8 Isopentenyldiphosphate + Farnesyldiphosphate ⇌ 8 PPi + 8 H+ + Bactoprenyl diphosphate | cytosol | 2.5.1.31 | AMS64_RS18030 | -
rxn03958_c0: 1-Deoxy-D-xylulose-5-phosphate isomeroreductase | NADP + 2-C-methyl-D-erythritol4-phosphate ⇌ NADPH + H+ + 1-deoxy-D-xylulose5-phosphate | cytosol | 1.1.1.267 | AMS64_RS18020 | -
rxn08352_c0: 1-hydroxy-2-methyl-2-(E)-butenyl 4-diphosphate reductase (dmpp) | NADH + H+ + 1-Hydroxy-2-methyl-2-butenyl 4-diphosphate → H2O + NAD + DMAPP | cytosol | 1.17.1.2 | AMS64_RS20185 | -
rxn08756_c0: isopentenyl-diphosphate:NAD+ oxidoreductase | NADH + H+ + 1-Hydroxy-2-methyl-2-butenyl 4-diphosphate → H2O + NAD + Isopentenyldiphosphate | cytosol | 1.17.1.2 | AMS64_RS20185 | -
rxn03907_c0: CTP: 2-C-Methyl-D-erythritol 4-phosphate cytidylyltransferase | CTP + 2-C-methyl-D-erythritol4-phosphate ⇌ PPi + 4--cytidine5-diphospho-2-C-methyl-D-erythritol | cytosol | 2.7.7.60 | AMS64_RS05135 | -
rxn03908_c0: ATP:4-(Cytidine 5'-diphospho)-2-C-methyl-D-erythritol 2-phosphotransferase | ATP + 4--cytidine5-diphospho-2-C-methyl-D-erythritol ⇌ ADP + H+ + 2-phospho-4--cytidine5-diphospho-2-C-methyl-D-erythritol | cytosol | 2.7.1.148 | AMS64_RS06820 | -
rxn03910_c0: 2-Phospho-4-(cytidine 5'-diphospho)-2-C-methyl-D-erythritol CMP-lyase (cyclizing) | 2-phospho-4--cytidine5-diphospho-2-C-methyl-D-erythritol ⇌ CMP + 2-C-methyl-D-erythritol2-4-cyclodiphosphate | cytosol | 4.6.1.12 | AMS64_RS05140 | -
rxn04113_c0: isopentenyl-diphosphate:NAD(P)+ oxidoreductase | NADPH + H+ + 1-Hydroxy-2-methyl-2-butenyl 4-diphosphate → H2O + NADP + Isopentenyldiphosphate | cytosol | 1.17.1.2 | AMS64_RS20185 | -